Sulfur metabolism in an organism or community that the file does not name
Subsystem of Model Exported from COBRA Toolbox (mfondi/CDKL5_recombinant_production), a genome-scale metabolic model of an organism or community that the file does not name. It holds 3 reactions and 4 genes.
The model file names no subsystems; reactions are grouped by the subsystem or pathway that their identifiers have in BiGG, VMH, KEGG or MetaCyc, so a group may be only a fragment of its pathway.

reaction | equation | compartment | EC | gene rule | PMID
adenosine 3',5'-bisphosphate,sulfite:oxidized-thioredoxin oxidoreductase | 3-phosphoadenylylsulfate + trdrd -> Adenosine 3-5-bisphosphate + Sulfite + trdox | cytosol | 1.8.4.8 | COBRAProtein98 | -
thiosulfate:cyanide sulfurtranserase | HCN + H2S2O3 <-> Sulfite + Thiocyanate | cytosol | 2.8.1.1 | COBRAProtein142 | -
hydrogen-sulfide:NADP+ oxidoreductase | 3 H2O + 3 NADP + H2S <-> 3 NADPH + 4 H+ + Sulfite | cytosol | 1.8.2.2 | COBRAProtein487 and COBRAProtein488 | -

Genes: COBRAProtein98, COBRAProtein142, COBRAProtein487, COBRAProtein488